Transport, Inner Membrane in Escherichia coli str. K-12 substr. MG1655 (part 3 of 6)
Subsystem of iML1515_TGECKO (SchubertP/DeleteriousGenes), a genome-scale metabolic model of Escherichia coli str. K-12 substr. MG1655. It holds 562 reactions and 298 genes.

- Cholate c [cytosol] + H+ [periplasm] + 1.90974 Multidrug resistance protein MdtM [cytosol] → Cholate c [periplasm] + H+ [cytosol] + flux forward coupling for R_CHOLATEtpp [cytosol]. Cholate transport via proton antiport, encoded by mdtM.
- L Cystine [cytosol] + 1.40453 Probable cystine transporter YijE [cytosol] → L Cystine [periplasm] + flux forward coupling for R_CYSItpp [cytosol]. Cystine efflux transport, encoded by yijE.
- Flavin adenine dinucleotide oxidized [cytosol] + 2.56671 Probable FMN/FAD exporter YeeO [cytosol] → Flavin adenine dinucleotide oxidized [periplasm] + flux forward coupling for R_FADt [cytosol]. FAD transporter, periplasm, encoded by yeeO.
- Poly-?-1,6-N-acetyl-D-glucosamine [cytosol] + 0.687265 Biofilm PGA synthesis protein PgaD [cytosol] + 2.16949 Poly-beta-1,6-N-acetyl-D-glucosamine synthase [cytosol] → Poly-?-1,6-N-acetyl-D-glucosamine [periplasm]. Transport of poly-?-1,6-N-acetyl-D-glucosamine (poly-?-1,6-N-acetyl-D-glucosamine synthase), encoded by pgaD and pgaC.
- 4-Hydroxybenzoate [cytosol] + H+ [periplasm] + 3.14491 p-hydroxybenzoic acid efflux pump subunit AaeB [cytosol] + 1.48611 p-hydroxybenzoic acid efflux pump subunit AaeA [cytosol] → 4-Hydroxybenzoate [periplasm] + H+ [cytosol] + flux forward coupling for R_4HBZt3pp [cytosol]. 4-hydroxybenzoate transport out via antiporter, encoded by aaeB and aaeA.
- Pseudouridine [periplasm] + 1.85607 Putative pseudouridine transporter [cytosol] → Pseudouridine [cytosol] + flux forward coupling for R_PSURItpp [cytosol]. Pseudouridine transport via permease, encoded by psuT.
- Methane [cytosol] → Methane [periplasm] + flux forward coupling for R_CH4t2pp [cytosol]. Methane Transport(periplasm), no gene assigned.
- H+ [periplasm] + 1-O-methyl-Beta-D-glucuronate [periplasm] + 2.13282 Glucuronide carrier protein homolog [cytosol] → H+ [cytosol] + 1-O-methyl-Beta-D-glucuronate [cytosol]. 1-O-methyl-Beta-D-glucuronate transport via proton symport (periplasm), encoded by uidB.
- FMN [cytosol] + 2.56671 Probable FMN/FAD exporter YeeO [cytosol] → FMN [periplasm] + flux forward coupling for R_FMNt [cytosol]. FMN transporter, periplasm, encoded by yeeO.
- H+ [periplasm] + Urate [periplasm] + 2.21188 Uric acid transporter UacT [cytosol] → H+ [cytosol] + Urate [cytosol] + flux forward coupling for R_URATEtpp [cytosol]. Uric acid transporter, encoded by uacT.
- ATP [cytosol] + H2O [cytosol] + Methylphosphonic acid [periplasm] + 0.389692 Putative cryptic phosphonate transport system permease protein PhnE1 [cytosol] + 31.941 Phosphonates-binding periplasmic protein [cytosol] + 0.503094 Phosphonates import ATP-binding protein PhnC [cytosol] → ADP [cytosol] + H+ [cytosol] + Methylphosphonic acid [cytosol] + Phosphate [cytosol]. Methylpshophonic acid abc transporter, encoded by phnE1 and phnD and phnC.
- CO2 [cytosol] → CO2 [periplasm] + flux reverse coupling for R_CO2tpp [cytosol]. CO2 transporter via diffusion (periplasm) (rev), no gene assigned. MetaNetX MNXR96810.
- N-Acetyl-D-glucosamine [periplasm] + Phosphoenolpyruvate [cytosol] + 0.584162 PTS system N-acetylglucosamine-specific EIICBA component [cytosol] + 0.350731 Phosphocarrier protein HPr [cytosol] + 1.08653 Phosphoenolpyruvate-protein phosphotransferase [cytosol] → N-Acetyl-D-glucosamine 6-phosphate [cytosol] + Pyruvate [cytosol] + flux forward coupling for R_ACGAptspp [cytosol]. N-Acetyl-D-glucosamine transport via PEP:Pyr PTS  (periplasm) (iso1), encoded by nagE and ptsH and ptsI. MetaNetX MNXR95253.
- N-Acetyl-D-glucosamine [periplasm] + Phosphoenolpyruvate [cytosol] + 0.216568 PTS system glucose-specific EIICB component [cytosol] + 0.350731 Phosphocarrier protein HPr [cytosol] + 1.08653 Phosphoenolpyruvate-protein phosphotransferase [cytosol] + 0.935949 PTS system glucose-specific EIIA component [cytosol] → N-Acetyl-D-glucosamine 6-phosphate [cytosol] + Pyruvate [cytosol] + flux forward coupling for R_ACGAptspp [cytosol]. N-Acetyl-D-glucosamine transport via PEP:Pyr PTS  (periplasm) (iso2), encoded by ptsG and ptsH and ptsI and crr. MetaNetX MNXR95253.
- Deoxyuridine [periplasm] + H+ [periplasm] + 1.85795 Nucleoside permease NupC [cytosol] → Deoxyuridine [cytosol] + H+ [cytosol] + flux forward coupling for R_DURIt2pp [cytosol]. Deoxyuridine transport in via proton symport (periplasm) (iso1), encoded by nupC. Rhea 29967, 29968; MetaNetX MNXR97820.
- Deoxyuridine [periplasm] + H+ [periplasm] + 1.98244 Nucleoside permease NupG [cytosol] → Deoxyuridine [cytosol] + H+ [cytosol] + flux forward coupling for R_DURIt2pp [cytosol]. Deoxyuridine transport in via proton symport (periplasm) (iso2), encoded by nupG. Rhea 29967, 29968; MetaNetX MNXR97820.
- Deoxyadenosine [periplasm] + H+ [periplasm] + 1.85795 Nucleoside permease NupC [cytosol] → Deoxyadenosine [cytosol] + H+ [cytosol] + flux forward coupling for R_DADNt2pp [cytosol]. Deoxyadenosine transport in via proton symport (periplasm) (iso1), encoded by nupC. Rhea 29979, 29980; MetaNetX MNXR97080.
- Deoxyadenosine [periplasm] + H+ [periplasm] + 1.98244 Nucleoside permease NupG [cytosol] → Deoxyadenosine [cytosol] + H+ [cytosol] + flux forward coupling for R_DADNt2pp [cytosol]. Deoxyadenosine transport in via proton symport (periplasm) (iso2), encoded by nupG. Rhea 29979, 29980; MetaNetX MNXR97080.
- Deoxycytidine [periplasm] + H+ [periplasm] + 1.85795 Nucleoside permease NupC [cytosol] → Deoxycytidine [cytosol] + H+ [cytosol] + flux forward coupling for R_DCYTt2pp [cytosol]. Deoxycytidine transport in via proton symport (periplasm) (iso1), encoded by nupC. Rhea 29975, 29976; MetaNetX MNXR97209.
- Deoxycytidine [periplasm] + H+ [periplasm] + 1.98244 Nucleoside permease NupG [cytosol] → Deoxycytidine [cytosol] + H+ [cytosol] + flux forward coupling for R_DCYTt2pp [cytosol]. Deoxycytidine transport in via proton symport (periplasm) (iso2), encoded by nupG. Rhea 29975, 29976; MetaNetX MNXR97209.
- ATP [cytosol] + Butanesulfonate [periplasm] + H2O [cytosol] + 29.2872 Taurine-binding periplasmic protein [cytosol] + 0.967419 Taurine import ATP-binding protein TauB [cytosol] + 1.01921 Taurine transport system permease protein TauC [cytosol] → ADP [cytosol] + Butanesulfonate [cytosol] + H+ [cytosol] + Phosphate [cytosol] + flux forward coupling for R_BUTSO3abcpp [cytosol]. Butanesulfonate transport via ABC system (periplasm) (iso1), encoded by tauA and tauB and tauC. MetaNetX MNXR96350.
- ATP [cytosol] + Butanesulfonate [periplasm] + H2O [cytosol] + 0.948308 Aliphatic sulfonates import ATP-binding protein SsuB [cytosol] + 0.988889 Putative aliphatic sulfonates transport permease protein SsuC [cytosol] + 29.5368 Putative aliphatic sulfonates-binding protein [cytosol] → ADP [cytosol] + Butanesulfonate [cytosol] + H+ [cytosol] + Phosphate [cytosol] + flux forward coupling for R_BUTSO3abcpp [cytosol]. Butanesulfonate transport via ABC system (periplasm) (iso2), encoded by ssuB and ssuC and ssuA. MetaNetX MNXR96350.
- ATP [cytosol] + H2O [cytosol] + Isethionic acid [periplasm] + 29.2872 Taurine-binding periplasmic protein [cytosol] + 0.967419 Taurine import ATP-binding protein TauB [cytosol] + 1.01921 Taurine transport system permease protein TauC [cytosol] → ADP [cytosol] + H+ [cytosol] + Isethionic acid [cytosol] + Phosphate [cytosol] + flux forward coupling for R_ISETACabcpp [cytosol]. Isethionate transport via ABC system (periplasm) (iso1), encoded by tauA and tauB and tauC. MetaNetX MNXR100880.
- ATP [cytosol] + H2O [cytosol] + Isethionic acid [periplasm] + 0.948308 Aliphatic sulfonates import ATP-binding protein SsuB [cytosol] + 0.988889 Putative aliphatic sulfonates transport permease protein SsuC [cytosol] + 29.5368 Putative aliphatic sulfonates-binding protein [cytosol] → ADP [cytosol] + H+ [cytosol] + Isethionic acid [cytosol] + Phosphate [cytosol] + flux forward coupling for R_ISETACabcpp [cytosol]. Isethionate transport via ABC system (periplasm) (iso2), encoded by ssuB and ssuC and ssuA. MetaNetX MNXR100880.
- D-Mannitol [periplasm] + Phosphoenolpyruvate [cytosol] + 0.350731 Phosphocarrier protein HPr [cytosol] + 1.08653 Phosphoenolpyruvate-protein phosphotransferase [cytosol] + 0.0879487 PTS system glucitol/sorbitol-specific EIIC component [cytosol] + 0.142444 PTS system glucitol/sorbitol-specific EIIB component [cytosol] + 0.0568547 PTS system glucitol/sorbitol-specific EIIA component [cytosol] → D-Mannitol 1-phosphate [cytosol] + Pyruvate [cytosol] + flux forward coupling for R_MNLptspp [cytosol]. Mannitol transport via PEP:Pyr PTS (periplasm) (iso1), encoded by ptsH and ptsI and srlA and srlE and srlB. MetaNetX MNXR101677.
- D-Mannitol [periplasm] + Phosphoenolpyruvate [cytosol] + 0.350731 Phosphocarrier protein HPr [cytosol] + 1.08653 Phosphoenolpyruvate-protein phosphotransferase [cytosol] + 0.209278 PTS system mannitol-specific cryptic EIICB component [cytosol] + 0.0685726 Mannitol-specific cryptic phosphotransferase enzyme IIA component [cytosol] → D-Mannitol 1-phosphate [cytosol] + Pyruvate [cytosol] + flux forward coupling for R_MNLptspp [cytosol]. Mannitol transport via PEP:Pyr PTS (periplasm) (iso2), encoded by ptsH and ptsI and cmtA and cmtB. MetaNetX MNXR101677.
- D-Mannitol [periplasm] + Phosphoenolpyruvate [cytosol] + 0.350731 Phosphocarrier protein HPr [cytosol] + 1.08653 Phosphoenolpyruvate-protein phosphotransferase [cytosol] + 0.580957 PTS system mannitol-specific EIICBA component [cytosol] → D-Mannitol 1-phosphate [cytosol] + Pyruvate [cytosol] + flux forward coupling for R_MNLptspp [cytosol]. Mannitol transport via PEP:Pyr PTS (periplasm) (iso3), encoded by ptsH and ptsI and mtlA. MetaNetX MNXR101677.
- ATP [cytosol] + H2O [cytosol] + D-Ribose [periplasm] + 0.261402 D-ribose pyranase [cytosol] + 0.940889 Ribose import ATP-binding protein RbsA [cytosol] + 1.14366 Ribose import permease protein RbsC [cytosol] + 26.453 Ribose import binding protein RbsB [cytosol] → ADP [cytosol] + H+ [cytosol] + Phosphate [cytosol] + D-Ribose [cytosol] + flux forward coupling for R_RIBabcpp [cytosol]. D-ribose transport via ABC system (periplasm) (iso1) (EC 3.6.3.17), encoded by rbsD and rbsA and rbsC and rbsB. Rhea 29903, 29904; MetaNetX MNXR104034.
- ATP [cytosol] + H2O [cytosol] + D-Ribose [periplasm] + 1.1732 D-allose transport system permease protein AlsC [cytosol] + 0.97 D-allose import ATP-binding protein AlsA [cytosol] + 28.1282 D-allose-binding periplasmic protein [cytosol] → ADP [cytosol] + H+ [cytosol] + Phosphate [cytosol] + D-Ribose [cytosol] + flux forward coupling for R_RIBabcpp [cytosol]. D-ribose transport via ABC system (periplasm) (iso2) (EC 3.6.3.17), encoded by alsC and alsA and alsB. Rhea 29903, 29904; MetaNetX MNXR104034.
- ATP [cytosol] + H2O [cytosol] + D-Ribose [periplasm] + 29.3547 Galactofuranose-binding protein YtfQ [cytosol] + 0.609556 Galactofuranose transporter permease protein YtfT [cytosol] + 0.597915 Inner membrane ABC transporter permease protein YjfF [cytosol] + 0.944615 Galactofuranose transporter ATP-binding protein YtfR [cytosol] → ADP [cytosol] + H+ [cytosol] + Phosphate [cytosol] + D-Ribose [cytosol] + flux forward coupling for R_RIBabcpp [cytosol]. D-ribose transport via ABC system (periplasm) (iso3) (EC 3.6.3.17), encoded by ytfQ and ytfT and yjfF and ytfR. Rhea 29903, 29904; MetaNetX MNXR104034.
- D-Glucose [periplasm] + Phosphoenolpyruvate [cytosol] + 0.0351016 PTS system glucose-specific EIICB component [cytosol] + 0.0568468 Phosphocarrier protein HPr [cytosol] + 0.176106 Phosphoenolpyruvate-protein phosphotransferase [cytosol] + 0.151699 PTS system glucose-specific EIIA component [cytosol] → D-Glucose 6-phosphate [cytosol] + Pyruvate [cytosol] + flux forward coupling for R_GLCptspp [cytosol]. D-glucose transport via PEP:Pyr PTS (periplasm) (iso1), encoded by ptsG and ptsH and ptsI and crr. MetaNetX MNXR100237.
- D-Glucose [periplasm] + Phosphoenolpyruvate [cytosol] + 0.0653715 PTS system maltose-specific EIICB component [Includes: Maltose permease IIC component [cytosol] + 0.0947446 Phosphocarrier protein HPr [cytosol] + 0.29351 Phosphoenolpyruvate-protein phosphotransferase [cytosol] + 0.252832 PTS system glucose-specific EIIA component [cytosol] → D-Glucose 6-phosphate [cytosol] + Pyruvate [cytosol] + flux forward coupling for R_GLCptspp [cytosol]. D-glucose transport via PEP:Pyr PTS (periplasm) (iso2), encoded by malX and ptsH and ptsI and crr. MetaNetX MNXR100237.
- D-Glucose [periplasm] + Phosphoenolpyruvate [cytosol] + 0.283222 PTS system mannose-specific EIIAB component [cytosol] + 0.0957109 PTS system mannose-specific EIIC component [cytosol] + 0.107205 PTS system mannose-specific EIID component [cytosol] + 0.0947446 Phosphocarrier protein HPr [cytosol] + 0.29351 Phosphoenolpyruvate-protein phosphotransferase [cytosol] → D-Glucose 6-phosphate [cytosol] + Pyruvate [cytosol] + flux forward coupling for R_GLCptspp [cytosol]. D-glucose transport via PEP:Pyr PTS (periplasm) (iso3), encoded by manX and manY and manZ and ptsH and ptsI. MetaNetX MNXR100237.
- ATP [cytosol] + D-Galactose [periplasm] + H2O [cytosol] + 1.21538 Galactose/methyl galactoside import permease protein MglC [cytosol] + 0.964359 Galactose/methyl galactoside import ATP-binding protein MglA [cytosol] + 30.5239 D-galactose/methyl-galactoside binding periplasmic protein MglB [cytosol] → ADP [cytosol] + D-Galactose [cytosol] + H+ [cytosol] + Phosphate [cytosol] + flux forward coupling for R_GALabcpp [cytosol]. D-galactose transport via ABC system (periplasm) (iso1) (EC 3.6.3.17), encoded by mglC and mglA and mglB. MetaNetX MNXR100023.
- ATP [cytosol] + D-Galactose [periplasm] + H2O [cytosol] + 29.3547 Galactofuranose-binding protein YtfQ [cytosol] + 0.609556 Galactofuranose transporter permease protein YtfT [cytosol] + 0.597915 Inner membrane ABC transporter permease protein YjfF [cytosol] + 0.944615 Galactofuranose transporter ATP-binding protein YtfR [cytosol] → ADP [cytosol] + D-Galactose [cytosol] + H+ [cytosol] + Phosphate [cytosol] + flux forward coupling for R_GALabcpp [cytosol]. D-galactose transport via ABC system (periplasm) (iso2) (EC 3.6.3.17), encoded by ytfQ and ytfT and yjfF and ytfR. MetaNetX MNXR100023.
- Cellobiose [extracellular space] + Phosphoenolpyruvate [cytosol] + 0.0544786 PTS system N,N'-diacetylchitobiose-specific EIIA component [cytosol] + 0.206547 PTS system N,N'-diacetylchitobiose-specific EIIC component [cytosol] + 0.0488333 PTS system N,N'-diacetylchitobiose-specific EIIB component [cytosol] + 0.350731 Phosphocarrier protein HPr [cytosol] + 1.08653 Phosphoenolpyruvate-protein phosphotransferase [cytosol] → 6-Phospho-beta-D-glucosyl-(1,4)-D-glucose [cytosol] + Pyruvate [cytosol] + flux forward coupling for R_CELBpts [cytosol]. Cellobiose transport via PEPPyr PTS (iso1), encoded by chbA and chbC and chbB and ptsH and ptsI. MetaNetX MNXR96586.
- Cellobiose [extracellular space] + Phosphoenolpyruvate [cytosol] + 0.350731 Phosphocarrier protein HPr [cytosol] + 1.08653 Phosphoenolpyruvate-protein phosphotransferase [cytosol] + 0.43612 PTS system arbutin-, cellobiose-, and salicin-specific EIIBC component [cytosol] → 6-Phospho-beta-D-glucosyl-(1,4)-D-glucose [cytosol] + Pyruvate [cytosol] + flux forward coupling for R_CELBpts [cytosol]. Cellobiose transport via PEPPyr PTS (iso2), encoded by ptsH and ptsI and ascF. MetaNetX MNXR96586.
- H+ [periplasm] + L-Homoserine [cytosol] + 1.33197 Threonine/homoserine exporter RhtA [cytosol] → H+ [cytosol] + L-Homoserine [periplasm] + flux forward coupling for R_HOMt2pp [cytosol]. L-homoserineserine efflux via proton symport (iso1), encoded by rhtA. Rhea 29003, 29004; MetaNetX MNXR100676.
- H+ [periplasm] + L-Homoserine [cytosol] + 0.958419 Homoserine/homoserine lactone efflux protein [cytosol] → H+ [cytosol] + L-Homoserine [periplasm] + flux forward coupling for R_HOMt2pp [cytosol]. L-homoserineserine efflux via proton symport (iso2), encoded by rhtB. Rhea 29003, 29004; MetaNetX MNXR100676.
- O-Acetyl-L-serine [cytosol] + 1.38137 Probable amino-acid metabolite efflux pump [cytosol] → O-Acetyl-L-serine [periplasm] + flux forward coupling for R_ACSERtpp [cytosol]. O-Acetyl-L-serine export via facilitated transport (iso1), encoded by eamA. Rhea 29659, 29660; MetaNetX MNXR95416.
- O-Acetyl-L-serine [cytosol] + 0.908034 Cysteine/O-acetylserine efflux protein [cytosol] → O-Acetyl-L-serine [periplasm] + flux forward coupling for R_ACSERtpp [cytosol]. O-Acetyl-L-serine export via facilitated transport (iso2), encoded by eamB. Rhea 29659, 29660; MetaNetX MNXR95416.
- D-Alanyl-D-alanine [periplasm] + ATP [cytosol] + H2O [cytosol] + 0.591812 Probable D,D-dipeptide transport ATP-binding protein DdpF [cytosol] + 0.617094 Probable D,D-dipeptide transport ATP-binding protein DdpD [cytosol] + 0.546513 Probable D,D-dipeptide transport system permease protein DdpC [cytosol] + 0.638376 Probable D,D-dipeptide transport system permease protein DdpB [cytosol] + 49.2658 Probable D,D-dipeptide-binding periplasmic protein DdpA [cytosol] → ADP [cytosol] + D-Alanyl-D-alanine [cytosol] + H+ [cytosol] + Phosphate [cytosol] + flux forward coupling for R_ALAALAabcpp [cytosol]. D-alanyl-D-alanine (DalaDala) transport via ABC system (periplasm) (iso1), encoded by ddpF and ddpD and ddpC and ddpB and ddpA. MetaNetX MNXR95677.
- D-Alanyl-D-alanine [periplasm] + ATP [cytosol] + H2O [cytosol] + 0.642051 Dipeptide transport ATP-binding protein DppF [cytosol] + 0.612718 Dipeptide transport ATP-binding protein DppD [cytosol] + 0.552274 Dipeptide transport system permease protein DppC [cytosol] + 0.640974 Dipeptide transport system permease protein DppB [cytosol] + 51.5333 Dipeptide-binding protein [cytosol] → ADP [cytosol] + D-Alanyl-D-alanine [cytosol] + H+ [cytosol] + Phosphate [cytosol] + flux forward coupling for R_ALAALAabcpp [cytosol]. D-alanyl-D-alanine (DalaDala) transport via ABC system (periplasm) (iso2), encoded by dppF and dppD and dppC and dppB and dppA. MetaNetX MNXR95677.
- L-alanine-L-glutamate [periplasm] + H+ [periplasm] + 2.31449 Dipeptide permease D [cytosol] → L-alanine-L-glutamate [cytosol] + H+ [cytosol] + flux forward coupling for R_LALALGLUtpp [cytosol]. L-alanyl-L-glutamate transport in via proton symport (periplasm) (iso1), encoded by dtpD. Rhea 35131, 35132; MetaNetX MNXR101006.
- L-alanine-L-glutamate [periplasm] + H+ [periplasm] + 2.30731 Dipeptide and tripeptide permease A [cytosol] → L-alanine-L-glutamate [cytosol] + H+ [cytosol] + flux forward coupling for R_LALALGLUtpp [cytosol]. L-alanyl-L-glutamate transport in via proton symport (periplasm) (iso2), encoded by dtpA. Rhea 35131, 35132; MetaNetX MNXR101006.
- L-alanine-L-glutamate [periplasm] + H+ [periplasm] + 2.28953 Dipeptide and tripeptide permease B [cytosol] → L-alanine-L-glutamate [cytosol] + H+ [cytosol] + flux forward coupling for R_LALALGLUtpp [cytosol]. L-alanyl-L-glutamate transport in via proton symport (periplasm) (iso3), encoded by dtpB. Rhea 35131, 35132; MetaNetX MNXR101006.
- L-alanine-L-glutamate [periplasm] + H+ [periplasm] + 2.26731 Dipeptide and tripeptide permease C [cytosol] → L-alanine-L-glutamate [cytosol] + H+ [cytosol] + flux forward coupling for R_LALALGLUtpp [cytosol]. L-alanyl-L-glutamate transport in via proton symport (periplasm) (iso4), encoded by dtpC. Rhea 35131, 35132; MetaNetX MNXR101006.
- L-alanine-D-glutamate [periplasm] + H+ [periplasm] + 2.31449 Dipeptide permease D [cytosol] → L-alanine-D-glutamate [cytosol] + H+ [cytosol] + flux forward coupling for R_LALADGLUtpp [cytosol]. L-alanyl-D-glutamate transport in via proton symport (periplasm) (iso1), encoded by dtpD. Rhea 35123, 35124; MetaNetX MNXR101004.
- L-alanine-D-glutamate [periplasm] + H+ [periplasm] + 2.30731 Dipeptide and tripeptide permease A [cytosol] → L-alanine-D-glutamate [cytosol] + H+ [cytosol] + flux forward coupling for R_LALADGLUtpp [cytosol]. L-alanyl-D-glutamate transport in via proton symport (periplasm) (iso2), encoded by dtpA. Rhea 35123, 35124; MetaNetX MNXR101004.
- L-alanine-D-glutamate [periplasm] + H+ [periplasm] + 2.28953 Dipeptide and tripeptide permease B [cytosol] → L-alanine-D-glutamate [cytosol] + H+ [cytosol] + flux forward coupling for R_LALADGLUtpp [cytosol]. L-alanyl-D-glutamate transport in via proton symport (periplasm) (iso3), encoded by dtpB. Rhea 35123, 35124; MetaNetX MNXR101004.
- L-alanine-D-glutamate [periplasm] + H+ [periplasm] + 2.26731 Dipeptide and tripeptide permease C [cytosol] → L-alanine-D-glutamate [cytosol] + H+ [cytosol] + flux forward coupling for R_LALADGLUtpp [cytosol]. L-alanyl-D-glutamate transport in via proton symport (periplasm) (iso4), encoded by dtpC. Rhea 35123, 35124; MetaNetX MNXR101004.
- Arbutin [periplasm] + Phosphoenolpyruvate [cytosol] + 0.350731 Phosphocarrier protein HPr [cytosol] + 1.08653 Phosphoenolpyruvate-protein phosphotransferase [cytosol] + 0.43612 PTS system arbutin-, cellobiose-, and salicin-specific EIIBC component [cytosol] → Arbutin 6-phosphate [cytosol] + Pyruvate [cytosol] + flux forward coupling for R_ARBTptspp [cytosol]. Arbutin transport via PEP:Pyr PTS (periplasm) (iso1), encoded by ptsH and ptsI and ascF. Rhea 34943, 34944; MetaNetX MNXR95932.
- Arbutin [periplasm] + Phosphoenolpyruvate [cytosol] + 0.350731 Phosphocarrier protein HPr [cytosol] + 1.08653 Phosphoenolpyruvate-protein phosphotransferase [cytosol] + 0.568231 PTS system beta-glucoside-specific EIIBCA component [cytosol] → Arbutin 6-phosphate [cytosol] + Pyruvate [cytosol] + flux forward coupling for R_ARBTptspp [cytosol]. Arbutin transport via PEP:Pyr PTS (periplasm) (iso2), encoded by ptsH and ptsI and bglF. Rhea 34943, 34944; MetaNetX MNXR95932.
- Cu+ [cytosol] + 5.43654 Mechanosensitive channel MscK [cytosol] → Cu+ [periplasm]. Copper transport out via permease (no H+) (iso1), encoded by mscK.
- Cu+ [cytosol] + 13.9411 Miniconductance mechanosensitive channel YbdG [cytosol] → Cu+ [periplasm]. Copper transport out via permease (no H+) (iso2), encoded by ybdG.
- Cu+ [cytosol] + 24.5012 Moderate conductance mechanosensitive channel YbiO [cytosol] → Cu+ [periplasm]. Copper transport out via permease (no H+) (iso3), encoded by ybiO.
- Cu+ [cytosol] + 11.5934 Low conductance mechanosensitive channel YnaI [cytosol] → Cu+ [periplasm]. Copper transport out via permease (no H+) (iso4), encoded by ynaI.
- Cu+ [cytosol] + 9.24239 Small-conductance mechanosensitive channel [cytosol] → Cu+ [periplasm]. Copper transport out via permease (no H+) (iso5), encoded by mscS.
- Cu+ [cytosol] + 3.19594 Large-conductance mechanosensitive channel [cytosol] → Cu+ [periplasm]. Copper transport out via permease (no H+) (iso6), encoded by mscL.
- Cu+ [cytosol] + 37.0844 Miniconductance mechanosensitive channel MscM [cytosol] → Cu+ [periplasm]. Copper transport out via permease (no H+) (iso7), encoded by mscM.
- H2O [cytosol] + 0.00810359 Aquaporin Z [cytosol] → H2O [periplasm]. H2O transport via diffusion (periplasm) (rev), encoded by aqpZ. Rhea 29667, 29668; MetaNetX MNXR98641.
- Succinate [cytosol] + L-tartrate [periplasm] + 2.26094 L-tartrate/succinate antiporter [cytosol] → Succinate [periplasm] + L-tartrate [cytosol] + flux forward coupling for R_TARTRt7pp [cytosol]. Tartrate/succinate antiporter (periplasm), encoded by ttdT. Rhea 29259, 29260; MetaNetX MNXR104723.
- Succinate [periplasm] + 2.5397 C4-dicarboxylic acid transporter DauA [cytosol] → Succinate [cytosol] + flux forward coupling for R_SUCCt1pp [cytosol]. Succinate transport via diffusion in (periplasm), encoded by dauA.
- Citrate [periplasm] + Succinate [cytosol] + 2.26893 Citrate/succinate antiporter [cytosol] → Citrate [cytosol] + Succinate [periplasm] + flux forward coupling for R_CITt7pp [cytosol]. Citrate transport via succinate antiport (periplasm), encoded by citT. Rhea 28835, 28836; MetaNetX MNXR96752.
- Citrate [cytosol] + H+ [periplasm] → Citrate [periplasm] + H+ [cytosol] + flux forward coupling for R_CITt3pp [cytosol]. Citrate transport out via proton antiport (periplasm), no gene assigned. MetaNetX MNXR96747.
- Succinate [periplasm] + L-tartrate [cytosol] + 2.26094 L-tartrate/succinate antiporter [cytosol] → Succinate [cytosol] + L-tartrate [periplasm] + flux reverse coupling for R_TARTRt7pp [cytosol]. Tartrate/succinate antiporter (periplasm) (rev), encoded by ttdT. Rhea 29259, 29260; MetaNetX MNXR104723.
- Succinate [cytosol] + D-tartrate [periplasm] + 2.0485 Anaerobic C4-dicarboxylate transporter DcuB [cytosol] → Succinate [periplasm] + D-tartrate [cytosol] + flux forward coupling for R_SUCTARTtpp [cytosol]. Succinate:D-tartrate antiporter (periplasm), encoded by dcuB. Rhea 34763, 34764; MetaNetX MNXR104642.
- Succinate [periplasm] + D-tartrate [cytosol] + 2.0485 Anaerobic C4-dicarboxylate transporter DcuB [cytosol] → Succinate [cytosol] + D-tartrate [periplasm] + flux reverse coupling for R_SUCTARTtpp [cytosol]. Succinate:D-tartrate antiporter (periplasm) (rev), encoded by dcuB. Rhea 34763, 34764; MetaNetX MNXR104642.
- Succinate [cytosol] + 2.5397 C4-dicarboxylic acid transporter DauA [cytosol] → Succinate [periplasm] + flux reverse coupling for R_SUCCt1pp [cytosol]. Succinate transport via diffusion in (periplasm) (rev), encoded by dauA.
- 2 H+ [periplasm] + Succinate [periplasm] + 0.857735 Succinate-acetate/proton symporter SatP [cytosol] → 2 H+ [cytosol] + Succinate [cytosol] + flux forward coupling for R_SUCCt2_2pp [cytosol]. Succinate transport via proton symport (2 H) (periplasm) (iso1), encoded by satP. Rhea 29303, 29304; MetaNetX MNXR104620.
- Fumarate [periplasm] + Succinate [cytosol] + 2.06889 Anaerobic C4-dicarboxylate transporter DcuC [cytosol] → Fumarate [cytosol] + Succinate [periplasm] + flux forward coupling for R_SUCFUMtpp [cytosol]. Succinate:fumarate antiporter (periplasm) (iso1), encoded by dcuC. Rhea 29323, 29324; MetaNetX MNXR104633.
- Fumarate [cytosol] + 2.5397 C4-dicarboxylic acid transporter DauA [cytosol] → Fumarate [periplasm] + flux reverse coupling for R_FUMt1pp [cytosol]. Fumarate transport via diffusion in (periplasm) (rev), encoded by dauA.
- Fumarate [periplasm] + 2 H+ [periplasm] + 1.94171 Aerobic C4-dicarboxylate transport protein [cytosol] → Fumarate [cytosol] + 2 H+ [cytosol] + flux forward coupling for R_FUMt2_2pp [cytosol]. Fumarate transport via proton symport (2 H) (periplasm), encoded by dctA. Rhea 29331, 29332; MetaNetX MNXR99711.
- Fumarate [cytosol] + Succinate [periplasm] + 2.06889 Anaerobic C4-dicarboxylate transporter DcuC [cytosol] → Fumarate [periplasm] + Succinate [cytosol] + flux reverse coupling for R_SUCFUMtpp [cytosol]. Succinate:fumarate antiporter (periplasm) (rev) (iso1), encoded by dcuC. Rhea 29323, 29324; MetaNetX MNXR104633.
- Fumarate [periplasm] + 2.5397 C4-dicarboxylic acid transporter DauA [cytosol] → Fumarate [cytosol] + flux forward coupling for R_FUMt1pp [cytosol]. Fumarate transport via diffusion in (periplasm), encoded by dauA.
- Fumarate [cytosol] + Succinate [periplasm] + 2.0485 Anaerobic C4-dicarboxylate transporter DcuB [cytosol] → Fumarate [periplasm] + Succinate [cytosol] + flux reverse coupling for R_SUCFUMtpp [cytosol]. Succinate:fumarate antiporter (periplasm) (rev) (iso2), encoded by dcuB. Rhea 29323, 29324; MetaNetX MNXR104633.
- Fumarate [periplasm] + Succinate [cytosol] + 2.0485 Anaerobic C4-dicarboxylate transporter DcuB [cytosol] → Fumarate [cytosol] + Succinate [periplasm] + flux forward coupling for R_SUCFUMtpp [cytosol]. Succinate:fumarate antiporter (periplasm) (iso2), encoded by dcuB. Rhea 29323, 29324; MetaNetX MNXR104633.
- Fumarate [cytosol] + Succinate [periplasm] + 1.95517 C4-dicarboxylate transporter DcuA [cytosol] → Fumarate [periplasm] + Succinate [cytosol] + flux reverse coupling for R_SUCFUMtpp [cytosol]. Succinate:fumarate antiporter (periplasm) (rev) (iso3), encoded by dcuA. Rhea 29323, 29324; MetaNetX MNXR104633.
- Fumarate [periplasm] + Succinate [cytosol] + 1.95517 C4-dicarboxylate transporter DcuA [cytosol] → Fumarate [cytosol] + Succinate [periplasm] + flux forward coupling for R_SUCFUMtpp [cytosol]. Succinate:fumarate antiporter (periplasm) (iso3), encoded by dcuA. Rhea 29323, 29324; MetaNetX MNXR104633.
- 2 H+ [periplasm] + Succinate [periplasm] + 1.94171 Aerobic C4-dicarboxylate transport protein [cytosol] → 2 H+ [cytosol] + Succinate [cytosol] + flux forward coupling for R_SUCCt2_2pp [cytosol]. Succinate transport via proton symport (2 H) (periplasm) (iso2), encoded by dctA. Rhea 29303, 29304; MetaNetX MNXR104620.
- L-Aspartate [periplasm] + Succinate [cytosol] + 2.06889 Anaerobic C4-dicarboxylate transporter DcuC [cytosol] → L-Aspartate [cytosol] + Succinate [periplasm] + flux forward coupling for R_SUCASPtpp [cytosol]. Succinate:aspartate antiporter (periplasm) (iso1), encoded by dcuC. Rhea 29343, 29344; MetaNetX MNXR104611.
- L-Aspartate [cytosol] + 2.5397 C4-dicarboxylic acid transporter DauA [cytosol] → L-Aspartate [periplasm] + flux reverse coupling for R_ASPtpp [cytosol]. L-aspartate uptake via facillitated diffusion (rev), encoded by dauA.
- L-Aspartate [periplasm] + ATP [cytosol] + H2O [cytosol] + 0.911487 Glutamate/aspartate import ATP-binding protein GltL [cytosol] + 0.425897 Glutamate/aspartate import permease protein GltK [cytosol] + 0.470137 Glutamate/aspartate import permease protein GltJ [cytosol] + 28.5641 Glutamate/aspartate import solute-binding protein [cytosol] → ADP [cytosol] + L-Aspartate [cytosol] + H+ [cytosol] + Phosphate [cytosol] + flux forward coupling for R_ASPabcpp [cytosol]. L-aspartate transport via ABC system (periplasm) (EC 3.6.3.21), encoded by gltL and gltK and gltJ and gltI. Rhea 29039, 29040; MetaNetX MNXR96103.
- L-Aspartate [cytosol] + Succinate [periplasm] + 2.06889 Anaerobic C4-dicarboxylate transporter DcuC [cytosol] → L-Aspartate [periplasm] + Succinate [cytosol] + flux reverse coupling for R_SUCASPtpp [cytosol]. Succinate:aspartate antiporter (periplasm) (rev) (iso1), encoded by dcuC. Rhea 29343, 29344; MetaNetX MNXR104611.
- L-Aspartate [periplasm] + H+ [periplasm] + 2.01534 Proton/glutamate-aspartate symporter [cytosol] → L-Aspartate [cytosol] + H+ [cytosol] + flux forward coupling for R_ASPt2pp [cytosol]. L-aspartate transport in via proton symport (periplasm), encoded by gltP. MetaNetX MNXR96106.
- L-Aspartate [cytosol] + Succinate [periplasm] + 2.0485 Anaerobic C4-dicarboxylate transporter DcuB [cytosol] → L-Aspartate [periplasm] + Succinate [cytosol] + flux reverse coupling for R_SUCASPtpp [cytosol]. Succinate:aspartate antiporter (periplasm) (rev) (iso2), encoded by dcuB. Rhea 29343, 29344; MetaNetX MNXR104611.
- L-Aspartate [periplasm] + 2 H+ [periplasm] + 1.94171 Aerobic C4-dicarboxylate transport protein [cytosol] → L-Aspartate [cytosol] + 2 H+ [cytosol] + flux forward coupling for R_ASPt2_2pp [cytosol]. Aspartate transport via proton symport (2 H) (periplasm), encoded by dctA. Rhea 29287, 29288; MetaNetX MNXR96104.
- L-Aspartate [cytosol] + Succinate [periplasm] + 1.95517 C4-dicarboxylate transporter DcuA [cytosol] → L-Aspartate [periplasm] + Succinate [cytosol] + flux reverse coupling for R_SUCASPtpp [cytosol]. Succinate:aspartate antiporter (periplasm) (rev) (iso3), encoded by dcuA. Rhea 29343, 29344; MetaNetX MNXR104611.
- L-Aspartate [periplasm] + 2.5397 C4-dicarboxylic acid transporter DauA [cytosol] → L-Aspartate [cytosol] + flux forward coupling for R_ASPtpp [cytosol]. L-aspartate uptake via facillitated diffusion, encoded by dauA.
- L-Aspartate [periplasm] + 3 H+ [periplasm] + 2.0485 Anaerobic C4-dicarboxylate transporter DcuB [cytosol] → L-Aspartate [cytosol] + 3 H+ [cytosol] + flux forward coupling for R_ASPt2_3pp [cytosol]. L-asparate transport via proton symport (3 H) (periplasm) (iso1), encoded by dcuB. MetaNetX MNXR96105.
- L-Aspartate [periplasm] + 3 H+ [periplasm] + 1.95517 C4-dicarboxylate transporter DcuA [cytosol] → L-Aspartate [cytosol] + 3 H+ [cytosol] + flux forward coupling for R_ASPt2_3pp [cytosol]. L-asparate transport via proton symport (3 H) (periplasm) (iso2), encoded by dcuA. MetaNetX MNXR96105.
- L-Aspartate [periplasm] + Succinate [cytosol] + 2.0485 Anaerobic C4-dicarboxylate transporter DcuB [cytosol] → L-Aspartate [cytosol] + Succinate [periplasm] + flux forward coupling for R_SUCASPtpp [cytosol]. Succinate:aspartate antiporter (periplasm) (iso2), encoded by dcuB. Rhea 29343, 29344; MetaNetX MNXR104611.
- 3 H+ [periplasm] + Succinate [periplasm] + 2.0485 Anaerobic C4-dicarboxylate transporter DcuB [cytosol] → 3 H+ [cytosol] + Succinate [cytosol] + flux forward coupling for R_SUCCt2_3pp [cytosol]. Succintate transport via proton symport (3 H) (periplasm) (iso1), encoded by dcuB. MetaNetX MNXR104621.